One subsystem of BT (cumbof/muODE), a genome-scale metabolic model of an organism or community that the file does not name: 16 reactions and 8 genes.

1. 5-Methyltetrahydrofolate:L-homocysteine S-methyltransferase, EC 2.1.1.13
   Homocysteine + 5-Methyltetrahydrofolate => L-Methionine + Tetrahydrofolate  (cytosol)
   Genes: CP092641_1_2891
   KEGG R00946; MetaNetX MNXR101481

2. 5,6,7,8-Tetrahydrofolate:NAD+ oxidoreductase, EC 1.5.1.3
   NAD + Tetrahydrofolate <=> H+ + NADH + Dihydrofolate  (cytosol)
   Genes: CP092641_1_1826 or CP092641_1_4797
   KEGG R00936; MetaNetX MNXR97402

3. 5,6,7,8-Tetrahydrofolate:NADP+ oxidoreductase, EC 1.5.1.3
   NADP + Tetrahydrofolate <=> H+ + NADPH + Dihydrofolate  (cytosol)
   Genes: CP092641_1_1826 or CP092641_1_4797
   KEGG R00939; MetaNetX MNXR97401

4. Dihydrofolate:NAD+ oxidoreductase, EC 1.5.1.3
   NAD + Dihydrofolate <=> H+ + NADH + Folate  (cytosol)
   Genes: CP092641_1_1826 or CP092641_1_4797
   KEGG R02235; MetaNetX MNXR97399

5. Dihydrofolate:NADP+ oxidoreductase, EC 1.5.1.3
   H+ + NADPH + Folate => NADP + Dihydrofolate  (cytosol)
   Genes: CP092641_1_1826 or CP092641_1_4797
   KEGG R02236; MetaNetX MNXR97400

6. 5,6,7,8-tetrahydrofolate:NADP+ oxidoreductase, EC 1.5.1.3
   2 H+ + 2 NADPH + Folate => 2 NADP + Tetrahydrofolate  (cytosol)
   Genes: CP092641_1_1826 or CP092641_1_4797
   KEGG R00940; MetaNetX MNXR104810

7. 5,10-Methylenetetrahydrofolate:glycine hydroxymethyltransferase, EC 2.1.2.1
   H2O + Glycine + 5-10-Methylenetetrahydrofolate <=> L-Serine + Tetrahydrofolate  (cytosol)
   Genes: CP092641_1_3455
   KEGG R00945; MetaNetX MNXR100142

8. 5,10-methylenetetrahydromethanopterin:glycine hydroxymethyltransferase, EC 2.1.2.1
   L-Serine + H4MPT => H2O + Glycine + 5,10-Methylenetetrahydromethanopterin  (cytosol)
   Genes: CP092641_1_3455 Closed in the default model.

9. glycine synthase, EC 1.4.4.2
   NAD + Glycine + Tetrahydrofolate => CO2 + NADH + NH3 + 5-10-Methylenetetrahydrofolate  (cytosol)
   Genes: CP092641_1_3873
   KEGG R01221; MetaNetX MNXR100330

10. 5,10-methylenetetrahydrofolate:NADP+ oxidoreductase, EC 1.5.1.5
   NADP + 5-10-Methylenetetrahydrofolate <=> NADPH + 5-10-Methenyltetrahydrofolate  (cytosol)
   Genes: CP092641_1_4344
   KEGG R01220; MetaNetX MNXR101749

11. 5,10-Methenyltetrahydrofolate 5-hydrolase(decyclizing), EC 3.5.4.9
   H2O + 5-10-Methenyltetrahydrofolate <=> H+ + 10-Formyltetrahydrofolate  (cytosol)
   Genes: CP092641_1_4344
   KEGG R01655; MetaNetX MNXR101748

12. 5,10-Methylenetetrahydrofolate:dUMP C-methyltransferase, EC 2.1.1.45
   5-10-Methylenetetrahydrofolate + dUMP => Dihydrofolate + dTMP  (cytosol)
   Genes: CP092641_1_4796
   KEGG R02101; MetaNetX MNXR104889

13. TMDSf, EC 2.1.1.45
   5-10-Methylenetetrahydrofolate + dUMP + FMNH2 <=> H+ + FMN + Tetrahydrofolate + dTMP  (cytosol)
   Genes: CP092641_1_4796

14. 5,6,7,8-Tetrahydrofolate:NAD+ oxidoreductase, EC 1.5.1.3
   2 H+ + 2 NADH + Folate => 2 NAD + Tetrahydrofolate  (cytosol)
   Genes: CP092641_1_1826 or CP092641_1_4797
   KEGG R00937; MetaNetX MNXR104809

15. 5-Formyltetrahydrofolate cyclo-ligase (ADP-forming), EC 6.3.3.2
   ATP + 5-Formyltetrahydrofolate => ADP + Phosphate + 5-10-Methenyltetrahydrofolate  (cytosol)
   Genes: CP092641_1_546
   KEGG R02301; MetaNetX MNXR99668

16. 5-methyltetrahydropteroyltri-L-glutamate:L-selenohomocysteine Se-methyltransferase, EC 2.1.1.13
   5-Methyltetrahydropteroyltri-L-glutamate + Selenohomocysteine <=> Tetrahydropteroyltri-L-glutamate + Selenomethionine  (cytosol)
   Genes: CP092641_1_2891

Subsystem: N10-formyl-tetrahydrofolate biosynthesis